One subsystem of model_Tgondii_diamond (BioSystemsUM/merlinv4_paper), a genome-scale metabolic model of Toxoplasma gondii ME49: 704 reactions and 480 genes (part 2 of 4).

reaction | equation | compartment | EC | gene rule | PMID
(R)-3-Hydroxydodecanoyl-[acp] + NADP+ <=> 3-Oxododecanoyl-[acp] + NADPH + H+ | NADP+ + (R)-3-Hydroxydodecanoyl-[acp] <=> 3-Oxododecanoyl-[acp] + H+ + NADPH | inside | 1.1.1.100, 2.3.1.86, 2.3.1.85 | TGME49_217740 | -
(3R)-3-Hydroxyacyl-[acyl-carrier protein] + NADP+ <=> 3-Oxoacyl-[acyl-carrier protein] + NADPH + H+ | NADP+ + (3R)-3-Hydroxyacyl-[acyl-carrier protein] <=> H+ + NADPH + 3-Oxoacyl-[acyl-carrier protein] | inside | 1.1.1.100 | TGME49_269120 or TGME49_217740 or TGME49_269400 or TGME49_313050 or TGME49_326200 | -
(3R)-3-Hydroxyoctanoyl-[acyl-carrier protein] + NADP+ <=> 3-Oxooctanoyl-[acp] + NADPH + H+ | NADP+ + (3R)-3-Hydroxyoctanoyl-[acyl-carrier protein] <=> 3-Oxooctanoyl-[acp] + H+ + NADPH | inside | 1.1.1.100, 2.3.1.86, 2.3.1.85 | TGME49_217740 | -
(3R)-3-Hydroxytetradecanoyl-[acyl-carrier protein] + NADP+ <=> 3-Oxotetradecanoyl-[acp] + NADPH + H+ | NADP+ + (3R)-3-Hydroxytetradecanoyl-[acyl-carrier protein] <=> H+ + NADPH + 3-Oxotetradecanoyl-[acp] | inside | 1.1.1.100, 2.3.1.86, 2.3.1.85 | TGME49_217740 | -
3-Ketopimeloyl-[acp] methyl ester + NADPH + H+ <=> 3-Hydroxypimeloyl-[acp] methyl ester + NADP+ | 3-Ketopimeloyl-[acp] methyl ester + H+ + NADPH <=> NADP+ + 3-Hydroxypimeloyl-[acp] methyl ester | inside | 1.1.1.100 | TGME49_217740 | -
3-Hydroxypimeloyl-[acp] methyl ester <=> Enoylpimeloyl-[acp] methyl ester + H2O | 3-Hydroxypimeloyl-[acp] methyl ester <=> H2O + Enoylpimeloyl-[acp] methyl ester | inside | 4.2.1.59 | TGME49_321570 | -
[Glycine cleavage system H]-N6-octanoyl-L-lysine + [Fe-S] cluster scaffold protein carrying a [4Fe-4S]2+ cluster + 2 S-Adenosyl-L-methionine + 2 Reduced [2Fe-2S] ferredoxin + 8 H+ <=> Dihydrolipoylprotein + [Fe-S] cluster scaffold protein + 2 Hydrogen sulfide + 4 Fe2+ + 2 L-Methionine + 2 5'-Deoxyadenosine + 2 Oxidized [2Fe-2S] ferredoxin | 2 Reduced [2Fe-2S] ferredoxin + 8 H+ + 2 S-Adenosyl-L-methionine + [Glycine cleavage system H]-N6-octanoyl-L-lysine + [Fe-S] cluster scaffold protein carrying a [4Fe-4S]2+ cluster <=> [Fe-S] cluster scaffold protein + 2 L-Methionine + 2 Hydrogen sulfide + Dihydrolipoylprotein + 4 Fe2+ + 2 Oxidized [2Fe-2S] ferredoxin + 2 5'-Deoxyadenosine | inside | 2.8.1.8 | LIPA | -
Orthophosphate + Diphosphate + S-Adenosyl-L-methionine <=> ATP + L-Methionine + H2O | Diphosphate + S-Adenosyl-L-methionine + Orthophosphate <=> H2O + L-Methionine + ATP | inside | 2.5.1.6 | TGME49_240690 | -
[Lipoyl-carrier protein E2]-N6-octanoyl-L-lysine + [Fe-S] cluster scaffold protein carrying a [4Fe-4S]2+ cluster + 2 S-Adenosyl-L-methionine + 2 Reduced [2Fe-2S] ferredoxin + 8 H+ <=> Enzyme N6-(dihydrolipoyl)lysine + [Fe-S] cluster scaffold protein + 2 Hydrogen sulfide + 4 Fe2+ + 2 L-Methionine + 2 5'-Deoxyadenosine + 2 Oxidized [2Fe-2S] ferredoxin | 2 Reduced [2Fe-2S] ferredoxin + 8 H+ + 2 S-Adenosyl-L-methionine + [Lipoyl-carrier protein E2]-N6-octanoyl-L-lysine + [Fe-S] cluster scaffold protein carrying a [4Fe-4S]2+ cluster <=> [Fe-S] cluster scaffold protein + Enzyme N6-(dihydrolipoyl)lysine + 2 L-Methionine + 2 Hydrogen sulfide + 4 Fe2+ + 2 Oxidized [2Fe-2S] ferredoxin + 2 5'-Deoxyadenosine | inside | 2.8.1.8 | LIPA | -
O-Phospho-L-serine + Hydrogen sulfide <=> L-Cysteine + Orthophosphate | Hydrogen sulfide + O-Phospho-L-serine <=> L-Cysteine + Orthophosphate | inside | 2.5.1.65, 2.5.1.47 | TGME49_278910 | -
L-Cysteine + Oxygen <=> 3-Sulfino-L-alanine | Oxygen + L-Cysteine <=> 3-Sulfino-L-alanine | inside | 1.13.11.20 | TGME49_244412 or TGME49_244406 | -
L-Serine + Hydrogen sulfide <=> L-Cysteine + H2O | Hydrogen sulfide + L-Serine <=> H2O + L-Cysteine | inside | 4.2.1.22 | TGME49_325200 or TGME49_259180 | -
CTP + D-4'-Phosphopantothenate + L-Cysteine <=> CMP + Diphosphate + (R)-4'-Phosphopantothenoyl-L-cysteine | D-4'-Phosphopantothenate + L-Cysteine + CTP <=> Diphosphate + CMP + (R)-4'-Phosphopantothenoyl-L-cysteine | inside | 6.3.2.5 | TGME49_318600 | -
(R)-4'-Phosphopantothenoyl-L-cysteine <=> Pantetheine 4'-phosphate + CO2 | (R)-4'-Phosphopantothenoyl-L-cysteine <=> Pantetheine 4'-phosphate + CO2 | inside | 4.1.1.36 | TGME49_242880 | -
Dephospho-CoA + H2O <=> Pantetheine 4'-phosphate + AMP | H2O + Dephospho-CoA <=> Pantetheine 4'-phosphate + AMP | inside | 3.6.1.9 | TGME49_202300 or TGME49_240450 or TGME49_225810 | -
O-Acetyl-L-serine + Hydrogen sulfide <=> L-Cysteine + Acetate | Hydrogen sulfide + O-Acetyl-L-serine <=> Acetate + L-Cysteine | inside | 2.5.1.65, 2.5.1.47 | TGME49_259180 or TGME49_312930 or TGME49_278910 | -
ATP + Acetate <=> Diphosphate + Acetyl adenylate | Acetate + ATP <=> Diphosphate + Acetyl adenylate | inside | 6.2.1.1 | TGME49_232580 or TGME49_266640 | -
Acetyl adenylate + CoA <=> AMP + Acetyl-CoA | Acetyl adenylate + CoA <=> AMP + Acetyl-CoA | inside | 6.2.1.1 | TGME49_266640 or TGME49_232580 | -
(+)-7-Isojasmonic acid CoA + Acetyl-CoA <=> CoA + 3-Oxo-OPC4-CoA | (+)-7-Isojasmonic acid CoA + Acetyl-CoA <=> 3-Oxo-OPC4-CoA + CoA | inside | 2.3.1.16 | TGME49_273740 | -
ATP + Acetyl-CoA + HCO3- <=> ADP + Orthophosphate + Malonyl-CoA | ATP + HCO3- + Acetyl-CoA <=> ADP + Malonyl-CoA + Orthophosphate | inside | 6.4.1.2 | ACC1 or ACC2 | -
6 (S)-Methylmalonyl-CoA + Malonyl-CoA + 5 NADPH + 5 H+ <=> Narbonolide + 7 CoA + 7 CO2 + 5 NADP+ + 2 H2O | 5 H+ + Malonyl-CoA + 5 NADPH + 6 (S)-Methylmalonyl-CoA <=> 2 H2O + 5 NADP+ + Narbonolide + 7 CO2 + 7 CoA | inside | 2.3.1.240 | TGME49_204560 or TGME49_294820 | -
5 (S)-Methylmalonyl-CoA + Malonyl-CoA + 5 NADPH + 5 H+ <=> 10-Deoxymethynolide + 6 CoA + 6 CO2 + 5 NADP+ + 2 H2O | 5 H+ + Malonyl-CoA + 5 NADPH + 5 (S)-Methylmalonyl-CoA <=> 2 H2O + 5 NADP+ + 10-Deoxymethynolide + 6 CO2 + 6 CoA | inside | 2.3.1.239 | TGME49_294820 or TGME49_204560 | -
Very-long-chain acyl-CoA + Malonyl-CoA <=> Very-long-chain 3-oxoacyl-CoA + CO2 + CoA | Very-long-chain acyl-CoA + Malonyl-CoA <=> Very-long-chain 3-oxoacyl-CoA + CO2 + CoA | inside | 2.3.1.199 | TGME49_242380 or TGME49_205350 or TGME49_253880 | -
Malonyl-CoA + Pyruvate <=> Acetyl-CoA + Oxaloacetate | Malonyl-CoA + Pyruvate <=> Oxaloacetate + Acetyl-CoA | inside | 2.1.3.1 | TGME49_209000 | -
Octanoyl-CoA + Acetyl-CoA <=> CoA + 3-Oxodecanoyl-CoA | Octanoyl-CoA + Acetyl-CoA <=> 3-Oxodecanoyl-CoA + CoA | inside | 2.3.1.16 | TGME49_273740 | -
ATP + Acetate + CoA <=> AMP + Diphosphate + Acetyl-CoA | Acetate + ATP + CoA <=> Diphosphate + AMP + Acetyl-CoA | inside | 6.2.1.1 | TGME49_232580 or TGME49_266640 | -
Acetyl-CoA + H2O <=> CoA + Acetate | H2O + Acetyl-CoA <=> Acetate + CoA | inside | 3.1.2.1 | TGME49_231000 | -
Acetyl phosphate + H2O <=> Acetate + Orthophosphate | H2O + Acetyl phosphate <=> Acetate + Orthophosphate | inside | 3.6.1.7 | TGME49_258940 | -
7-O-Acetylsalutaridinol <=> Thebaine + Acetate | 7-O-Acetylsalutaridinol <=> Acetate + Thebaine | inside | 4.2.99.24 | - | -
Acetaldehyde + NAD+ + H2O <=> Acetate + NADH + H+ | H2O + Acetaldehyde + NAD+ <=> H+ + Acetate + NADH | inside | 1.2.1.5, 1.2.1.3 | TGME49_264000 or TGME49_288450 | -
Lauroyl-CoA + Acetyl-CoA <=> CoA + 3-Oxotetradecanoyl-CoA | Lauroyl-CoA + Acetyl-CoA <=> 3-Oxotetradecanoyl-CoA + CoA | inside | 2.3.1.16 | TGME49_273740 | -
Tetradecanoyl-CoA + Acetyl-CoA <=> CoA + 3-Oxopalmitoyl-CoA | Tetradecanoyl-CoA + Acetyl-CoA <=> 3-Oxopalmitoyl-CoA + CoA | inside | 2.3.1.155, 2.3.1.16 | TGME49_273740 | -
Pyruvate + CoA + NAD+ <=> Acetyl-CoA + CO2 + NADH + H+ | NAD+ + Pyruvate + CoA <=> H+ + NADH + CO2 + Acetyl-CoA | inside | 1.2.4.1, 2.3.1.12, 1.8.1.4 | PDHE3II or PDHE2 or PDHE1B or PDHE3I or PDHE1A | -
(4Z,7Z,10Z,13Z,16Z)-Docosapentaenoyl-CoA + Acetyl-CoA <=> CoA + (6Z,9Z,12Z,15Z,18Z)-3-Oxotetracosapentaenoyl-CoA | (4Z,7Z,10Z,13Z,16Z)-Docosapentaenoyl-CoA + Acetyl-CoA <=> (6Z,9Z,12Z,15Z,18Z)-3-Oxotetracosapentaenoyl-CoA + CoA | inside | 2.3.1.176, 2.3.1.16 | TGME49_273740 | -
(4Z,7Z,10Z,13Z,16Z,19Z)-Docosahexaenoyl-CoA + Acetyl-CoA <=> CoA + (6Z,9Z,12Z,15Z,18Z,21Z)-3-Oxotetracosahexaenoyl-CoA | (4Z,7Z,10Z,13Z,16Z,19Z)-Docosahexaenoyl-CoA + Acetyl-CoA <=> (6Z,9Z,12Z,15Z,18Z,21Z)-3-Oxotetracosahexaenoyl-CoA + CoA | inside | 2.3.1.176, 2.3.1.16 | TGME49_273740 | -
3-Oxopropanoate + CoA + NADP+ <=> Acetyl-CoA + CO2 + NADPH + H+ | NADP+ + 3-Oxopropanoate + CoA <=> H+ + NADPH + CO2 + Acetyl-CoA | inside | 1.2.1.18 | TGME49_311370 | -
OPC4-CoA + Acetyl-CoA <=> CoA + 3-Oxo-OPC6-CoA | OPC4-CoA + Acetyl-CoA <=> CoA + 3-Oxo-OPC6-CoA | inside | 2.3.1.16 | TGME49_273740 | -
3-Oxopropanoate + CoA + NAD+ <=> Acetyl-CoA + CO2 + NADH + H+ | NAD+ + 3-Oxopropanoate + CoA <=> H+ + NADH + CO2 + Acetyl-CoA | inside | 1.2.1.27, 1.2.1.18 | TGME49_311370 or TGME49_311370 or TGME49_311375 | -
Decanoyl-CoA + Acetyl-CoA <=> CoA + 3-Oxododecanoyl-CoA | Decanoyl-CoA + Acetyl-CoA <=> CoA + 3-Oxododecanoyl-CoA | inside | 2.3.1.16 | TGME49_273740 | -
Propanoyl-CoA + Acetyl-CoA <=> CoA + 2-Methylacetoacetyl-CoA | Propanoyl-CoA + Acetyl-CoA <=> 2-Methylacetoacetyl-CoA + CoA | inside | 2.3.1.9, 2.3.1.16 | TGME49_273740 or TGME49_273740 or TGME49_301120 | -
Acetyl-CoA + Malonyl-[acyl-carrier protein] <=> Acetoacetyl-[acp] + CoA + CO2 | Malonyl-[acyl-carrier protein] + Acetyl-CoA <=> Acetoacetyl-[acp] + CO2 + CoA | inside | 2.3.1.180 | TGME49_231890 | -
(3R)-3-Hydroxybutanoyl-[acyl-carrier protein] + NADP+ <=> Acetoacetyl-[acp] + NADPH + H+ | NADP+ + (3R)-3-Hydroxybutanoyl-[acyl-carrier protein] <=> Acetoacetyl-[acp] + H+ + NADPH | inside | 1.1.1.100, 2.3.1.86, 2.3.1.85 | TGME49_217740 | -
OPC6-CoA + Acetyl-CoA <=> CoA + 3-Oxo-OPC8-CoA | OPC6-CoA + Acetyl-CoA <=> 3-Oxo-OPC8-CoA + CoA | inside | 2.3.1.16 | TGME49_273740 | -
3-Oxopimeloyl-CoA + CoA <=> Glutaryl-CoA + Acetyl-CoA | 3-Oxopimeloyl-CoA + CoA <=> Glutaryl-CoA + Acetyl-CoA | inside | 2.3.1.16 | TGME49_273740 | -
2 Acetyl-CoA <=> CoA + Acetoacetyl-CoA | 2 Acetyl-CoA <=> Acetoacetyl-CoA + CoA | inside | 2.3.1.9, 2.3.1.16 | TGME49_273740 or TGME49_301120 | -
ATP + Acetoacetate + CoA <=> AMP + Diphosphate + Acetoacetyl-CoA | Acetoacetate + ATP + CoA <=> Diphosphate + AMP + Acetoacetyl-CoA | inside | 6.2.1.16 | TGME49_219230 | -
(S)-3-Hydroxybutanoyl-CoA + NADP+ <=> Acetoacetyl-CoA + NADPH + H+ | NADP+ + (S)-3-Hydroxybutanoyl-CoA <=> H+ + Acetoacetyl-CoA + NADPH | inside | 1.1.1.157 | TGME49_232090 | -
(S)-3-Hydroxy-3-methylglutaryl-CoA <=> Acetyl-CoA + Acetoacetate | (S)-3-Hydroxy-3-methylglutaryl-CoA <=> Acetoacetate + Acetyl-CoA | inside | 4.1.3.4 | TGME49_204460 | -
ATP + Citrate + CoA <=> ADP + Orthophosphate + Acetyl-CoA + Oxaloacetate | ATP + Citrate + CoA <=> ADP + Orthophosphate + Oxaloacetate + Acetyl-CoA | inside | 2.3.3.8 | TGME49_223840 | -
Hexanoyl-CoA + Acetyl-CoA <=> CoA + 3-Oxooctanoyl-CoA | Hexanoyl-CoA + Acetyl-CoA <=> 3-Oxooctanoyl-CoA + CoA | inside | 2.3.1.16 | TGME49_273740 | -
Acetyl-CoA + Butanoyl-CoA <=> CoA + 3-Oxohexanoyl-CoA | Butanoyl-CoA + Acetyl-CoA <=> 3-Oxohexanoyl-CoA + CoA | inside | 2.3.1.9, 2.3.1.16 | TGME49_273740 | -
(S)-Methylmalonyl-CoA + Pyruvate <=> Propanoyl-CoA + Oxaloacetate | Pyruvate + (S)-Methylmalonyl-CoA <=> Propanoyl-CoA + Oxaloacetate | inside | 2.1.3.1 | TGME49_209000 | -
(S)-Malate + NAD+ <=> Oxaloacetate + NADH + H+ | NAD+ + (S)-Malate <=> H+ + NADH + Oxaloacetate | inside | 1.1.1.37, 1.1.1.299 | LDH2 or MDH or LDH1 | -
2-Methylcitrate + CoA <=> Propanoyl-CoA + Oxaloacetate + H2O | 2-Methylcitrate + CoA <=> H2O + Propanoyl-CoA + Oxaloacetate | inside | 2.3.3.5 | TGME49_263130 | -
ATP + Pyruvate + HCO3- <=> ADP + Orthophosphate + Oxaloacetate | ATP + Pyruvate + HCO3- <=> ADP + Orthophosphate + Oxaloacetate | inside | 6.4.1.1 | TGME49_284190 | -
2-Oxosuccinamate + H2O <=> Oxaloacetate + Ammonia | H2O + 2-Oxosuccinamate <=> Ammonia + Oxaloacetate | inside | 3.5.1.3 | TGME49_265860 | -
L-Aspartate + H2O + Oxygen <=> Oxaloacetate + Ammonia + Hydrogen peroxide | L-Aspartate + H2O + Oxygen <=> Ammonia + Oxaloacetate + Hydrogen peroxide | inside | 1.4.3.2, 1.4.3.16 | TGME49_294898 | -
Propanoyl-CoA + Oxygen <=> Propenoyl-CoA + Hydrogen peroxide | Oxygen + Propanoyl-CoA <=> Propenoyl-CoA + Hydrogen peroxide | inside | 1.3.3.6 | TGME49_315480 or TGME49_247500 | -
3-Hydroxypropionyl-CoA <=> Propenoyl-CoA + H2O | 3-Hydroxypropionyl-CoA <=> H2O + Propenoyl-CoA | inside | 4.2.1.116, 4.2.1.17 | TGME49_317705 | -
(S)-Methylmalonate semialdehyde + CoA + NAD+ <=> Propanoyl-CoA + CO2 + NADH + H+ | NAD+ + (S)-Methylmalonate semialdehyde + CoA <=> H+ + Propanoyl-CoA + NADH + CO2 | inside | 1.2.1.27 | TGME49_311375 or TGME49_311370 | -
ATP + Propanoate + CoA <=> AMP + Diphosphate + Propanoyl-CoA | ATP + Propanoate + CoA <=> Diphosphate + AMP + Propanoyl-CoA | inside | 6.2.1.1, 6.2.1.17 | TGME49_232580 or TGME49_266640 or TGME49_232580 | -
Propanoyl-CoA + 6 (S)-Methylmalonyl-CoA + 6 NADPH + 6 H+ <=> 6-Deoxyerythronolide B + 7 CoA + 6 CO2 + H2O + 6 NADP+ | 6 H+ + 6 NADPH + Propanoyl-CoA + 6 (S)-Methylmalonyl-CoA <=> H2O + 6-Deoxyerythronolide B + 6 NADP+ + 6 CO2 + 7 CoA | inside | 2.3.1.94 | TGME49_326200 | -
Glutaryl-CoA + Electron-transferring flavoprotein <=> Crotonoyl-CoA + Reduced electron-transferring flavoprotein + CO2 | Electron-transferring flavoprotein + Glutaryl-CoA <=> Crotonoyl-CoA + Reduced electron-transferring flavoprotein + CO2 | inside | 1.3.8.6 | TGME49_231900 | -
Glutaconyl-1-CoA <=> Crotonoyl-CoA + CO2 | Glutaconyl-1-CoA <=> Crotonoyl-CoA + CO2 | inside | 1.3.8.6, 7.2.4.5 | TGME49_231900 | -
(S)-3-Hydroxybutanoyl-CoA <=> Crotonoyl-CoA + H2O | (S)-3-Hydroxybutanoyl-CoA <=> H2O + Crotonoyl-CoA | inside | 4.2.1.17 | TGME49_317705 or TGME49_242390 | -
Butanoyl-CoA + FAD <=> FADH2 + Crotonoyl-CoA | Butanoyl-CoA + FAD <=> Crotonoyl-CoA + FADH2 | inside | 1.3.8.1, 1.3.8.7, 1.3.3.6 | TGME49_315480 or TGME49_247500 | -
2-Oxoadipate + CoA + NAD+ <=> Glutaryl-CoA + CO2 + NADH + H+ | NAD+ + 2-Oxoadipate + CoA <=> H+ + NADH + Glutaryl-CoA + CO2 | inside | 1.2.4.2, 2.3.1.61, 1.8.1.4 | PDHE3II | -
L-Cysteine + 2-Oxoglutarate <=> Mercaptopyruvate + Glutamate | L-Cysteine + 2-Oxoglutarate <=> Mercaptopyruvate + Glutamate | inside | 2.6.1.1 | TGME49_314295 or TGME49_248550 or TGME49_248600 | -
Mercaptopyruvate + Thioredoxin <=> Hydrogen sulfide + Pyruvate + Thioredoxin disulfide | Mercaptopyruvate + Thioredoxin <=> Hydrogen sulfide + Pyruvate + Thioredoxin disulfide | inside | 2.8.1.2 | TGME49_305910 | -
Pyruvate + D-Glyceraldehyde 3-phosphate <=> 1-Deoxy-D-xylulose 5-phosphate + CO2 | Pyruvate + D-Glyceraldehyde 3-phosphate <=> 1-Deoxy-D-xylulose 5-phosphate + CO2 | inside | 2.2.1.7 | TGME49_208820 | -
2-C-Methyl-D-erythritol 4-phosphate + NADP+ <=> 1-Deoxy-D-xylulose 5-phosphate + NADPH + H+ | 2-C-Methyl-D-erythritol 4-phosphate + NADP+ <=> H+ + NADPH + 1-Deoxy-D-xylulose 5-phosphate | inside | 1.1.1.267 | TGME49_214850 | -
Se-Methyl-L-selenocysteine + H2O <=> Pyruvate + Ammonia + Methaneselenol | H2O + Se-Methyl-L-selenocysteine <=> Ammonia + Pyruvate + Methaneselenol | inside | 4.4.1.13, 4.4.1.1 | TGME49_312930 | -
L-Cystine + H2O <=> Pyruvate + Ammonia + Thiocysteine | H2O + L-Cystine <=> Thiocysteine + Ammonia + Pyruvate | inside | 4.4.1.13, 4.4.1.35, 4.4.1.1 | TGME49_312930 | -
L-Alanine + 2-Oxobutanoate <=> Pyruvate + (S)-2-Aminobutanoate | 2-Oxobutanoate + L-Alanine <=> Pyruvate + (S)-2-Aminobutanoate | inside | 2.6.1.44 | TGME49_239530 or TGME49_264030 | -
L-Aspartate 4-semialdehyde + Pyruvate <=> (2S,4S)-4-Hydroxy-2,3,4,5-tetrahydrodipicolinate + H2O | L-Aspartate 4-semialdehyde + Pyruvate <=> H2O + (2S,4S)-4-Hydroxy-2,3,4,5-tetrahydrodipicolinate | inside | 4.3.3.7 | TGME49_242300 | -
2,3,4,5-Tetrahydrodipicolinate + NADP+ + H2O <=> (2S,4S)-4-Hydroxy-2,3,4,5-tetrahydrodipicolinate + NADPH + H+ | H2O + 2,3,4,5-Tetrahydrodipicolinate + NADP+ <=> H+ + NADPH + (2S,4S)-4-Hydroxy-2,3,4,5-tetrahydrodipicolinate | inside | 1.17.1.8 | TGME49_243680 | -
2,3,4,5-Tetrahydrodipicolinate + NAD+ + H2O <=> (2S,4S)-4-Hydroxy-2,3,4,5-tetrahydrodipicolinate + NADH + H+ | H2O + 2,3,4,5-Tetrahydrodipicolinate + NAD+ <=> H+ + NADH + (2S,4S)-4-Hydroxy-2,3,4,5-tetrahydrodipicolinate | inside | 1.17.1.8 | TGME49_243680 | -
L-Alanine + NAD+ + H2O <=> Pyruvate + Ammonia + NADH + H+ | H2O + NAD+ + L-Alanine <=> H+ + Ammonia + NADH + Pyruvate | inside | 1.4.1.1 | TGME49_315260 or TGME49_203500 | -
L-Alanine + Glyoxylate <=> Pyruvate + Glycine | Glyoxylate + L-Alanine <=> Glycine + Pyruvate | inside | 2.6.1.44 | TGME49_264030 or TGME49_239530 | -
L-Cysteine + H2O <=> Hydrogen sulfide + Pyruvate + Ammonia | H2O + L-Cysteine <=> Ammonia + Hydrogen sulfide + Pyruvate | inside | 4.4.1.13, 4.4.1.28, 4.4.1.1 | TGME49_312930 | -
Glycine + Tetrahydrofolate + NAD+ <=> 5,10-Methylenetetrahydrofolate + Ammonia + CO2 + NADH + H+ | Glycine + NAD+ + Tetrahydrofolate <=> H+ + Ammonia + NADH + CO2 + 5,10-Methylenetetrahydrofolate | inside | 1.4.4.2, 2.1.2.10, 1.8.1.4 | PDHE3II or TGME49_237470 or TGME49_283820 or PDHE3I | -
5,10-Methylenetetrahydrofolate + NADP+ <=> 5,10-Methenyltetrahydrofolate + NADPH | NADP+ + 5,10-Methylenetetrahydrofolate <=> 5,10-Methenyltetrahydrofolate + NADPH | inside | 1.5.1.5 | TGME49_257625 | -
ATP + Folinic acid + H+ <=> ADP + Orthophosphate + 5,10-Methenyltetrahydrofolate | H+ + Folinic acid + ATP <=> 5,10-Methenyltetrahydrofolate + ADP + Orthophosphate | inside | 6.3.3.2 | TGME49_208090 | -
[Protein]-S8-aminomethyldihydrolipoyllysine + Tetrahydrofolate <=> Dihydrolipoylprotein + 5,10-Methylenetetrahydrofolate + Ammonia | [Protein]-S8-aminomethyldihydrolipoyllysine + Tetrahydrofolate <=> Ammonia + Dihydrolipoylprotein + 5,10-Methylenetetrahydrofolate | inside | 2.1.2.10 | TGME49_283820 or TGME49_237470 | -
5,10-Methylenetetrahydrofolate + 3-Methyl-2-oxobutanoic acid + H2O <=> Tetrahydrofolate + 2-Dehydropantoate | H2O + 3-Methyl-2-oxobutanoic acid + 5,10-Methylenetetrahydrofolate <=> 2-Dehydropantoate + Tetrahydrofolate | inside | 2.1.2.11 | TGME49_257050 | -
5,10-Methylenetetrahydrofolate + Glycine + H2O <=> Tetrahydrofolate + L-Serine | Glycine + H2O + 5,10-Methylenetetrahydrofolate <=> L-Serine + Tetrahydrofolate | inside | 2.1.2.1 | TGME49_234190 | -
L-Serine + 5,6,7,8-Tetrahydromethanopterin <=> 5,10-Methylenetetrahydromethanopterin + Glycine + H2O | 5,6,7,8-Tetrahydromethanopterin + L-Serine <=> 5,10-Methylenetetrahydromethanopterin + Glycine + H2O | inside | 2.1.2.1 | TGME49_234190 or TGME49_276170 | -
Cys-Gly + H2O <=> L-Cysteine + Glycine | H2O + Cys-Gly <=> Glycine + L-Cysteine | inside | 3.4.11.2, 3.4.11.1, 3.4.11.23 | LAP | -
O-Phospho-L-serine + H2O <=> L-Serine + Orthophosphate | H2O + O-Phospho-L-serine <=> L-Serine + Orthophosphate | inside | 3.1.3.3 | TGME49_222900 | -
L-Serine + L-Homocysteine <=> L-Cystathionine + H2O | L-Serine + L-Homocysteine <=> H2O + L-Cystathionine | inside | 4.2.1.22 | TGME49_259180 or TGME49_278910 | -
(S)-2-Aminobutanoate + 2-Oxoglutarate <=> 2-Oxobutanoate + L-Glutamate | 2-Oxoglutarate + (S)-2-Aminobutanoate <=> L-Glutamate + 2-Oxobutanoate | inside | 2.6.1.42 | TGME49_297850 | -
O-Phospho-L-serine + 2-Oxoglutarate <=> 3-Phosphonooxypyruvate + L-Glutamate | O-Phospho-L-serine + 2-Oxoglutarate <=> 3-Phosphonooxypyruvate + L-Glutamate | inside | 2.6.1.52 | TGME49_218780 | -
L-Glutamine + D-Fructose 6-phosphate <=> L-Glutamate + D-Glucosamine 6-phosphate | D-Fructose 6-phosphate + L-Glutamine <=> L-Glutamate + D-Glucosamine 6-phosphate | inside | 2.6.1.16 | TGME49_231350 | -
ATP + L-Glutamate <=> ADP + L-Glutamyl 5-phosphate | L-Glutamate + ATP <=> L-Glutamyl 5-phosphate + ADP | inside | 2.7.2.11 | TGME49_265010 | -
L-Glutamate 5-semialdehyde + Orthophosphate + NADP+ <=> L-Glutamyl 5-phosphate + NADPH + H+ | L-Glutamate 5-semialdehyde + NADP+ + Orthophosphate <=> H+ + L-Glutamyl 5-phosphate + NADPH | inside | 1.2.1.41 | TGME49_270550 | -
ATP + Xanthosine 5'-phosphate + L-Glutamine + H2O <=> AMP + Diphosphate + GMP + L-Glutamate | H2O + Xanthosine 5'-phosphate + ATP + L-Glutamine <=> Diphosphate + L-Glutamate + AMP + GMP | inside | 6.3.5.2 | TGME49_230450 | -
L-Isoleucine + 2-Oxoglutarate <=> (S)-3-Methyl-2-oxopentanoic acid + L-Glutamate | L-Isoleucine + 2-Oxoglutarate <=> L-Glutamate + (S)-3-Methyl-2-oxopentanoic acid | inside | 2.6.1.42 | TGME49_297850 | -
ATP + L-Glutamate + Ammonia <=> ADP + Orthophosphate + L-Glutamine | L-Glutamate + Ammonia + ATP <=> ADP + Orthophosphate + L-Glutamine | inside | 6.3.1.2 | TGME49_273490 | -
ATP + L-Glutamine + tRNA(Gln) <=> AMP + Diphosphate + Glutaminyl-tRNA | tRNA(Gln) + ATP + L-Glutamine <=> Diphosphate + AMP + Glutaminyl-tRNA | inside | 6.1.1.18 | TGME49_217460 | -
L-erythro-4-Hydroxyglutamate + 2-Oxoglutarate <=> (4R)-4-Hydroxy-2-oxoglutarate + L-Glutamate | L-erythro-4-Hydroxyglutamate + 2-Oxoglutarate <=> L-Glutamate + (4R)-4-Hydroxy-2-oxoglutarate | inside | 2.6.1.23, 2.6.1.1 | TGME49_248550 or TGME49_248600 or TGME49_314295 | -
ATP + Xanthosine 5'-phosphate + Ammonia <=> AMP + Diphosphate + GMP | Xanthosine 5'-phosphate + Ammonia + ATP <=> Diphosphate + AMP + GMP | inside | 6.3.5.2 | TGME49_230450 | -
GMP + H2O <=> Guanosine + Orthophosphate | H2O + GMP <=> Guanosine + Orthophosphate | inside | 3.1.3.5 | TGME49_239620 or TGME49_216810 | -
Guanosine + Orthophosphate <=> Guanine + alpha-D-Ribose 1-phosphate | Guanosine + Orthophosphate <=> Guanine + alpha-D-Ribose 1-phosphate | inside | 2.4.2.1, 2.4.2.15 | PNP or TGME49_235000 | -
Deoxyguanosine + Orthophosphate <=> Guanine + 2-Deoxy-D-ribose 1-phosphate | Orthophosphate + Deoxyguanosine <=> Guanine + 2-Deoxy-D-ribose 1-phosphate | inside | 2.4.2.1, 2.4.2.4 | TGME49_235000 or PNP | -
GMP + Diphosphate <=> Guanine + 5-Phospho-alpha-D-ribose 1-diphosphate | Diphosphate + GMP <=> Guanine + 5-Phospho-alpha-D-ribose 1-diphosphate | inside | 2.4.2.7, 2.4.2.8, 2.4.2.22 | HXGPRT or HXGPRT | -
IMP + Diphosphate <=> Hypoxanthine + 5-Phospho-alpha-D-ribose 1-diphosphate | Diphosphate + IMP <=> 5-Phospho-alpha-D-ribose 1-diphosphate + Hypoxanthine | inside | 2.4.2.8 | HXGPRT | -
UMP + Diphosphate <=> Uracil + 5-Phospho-alpha-D-ribose 1-diphosphate | Diphosphate + UMP <=> Uracil + 5-Phospho-alpha-D-ribose 1-diphosphate | inside | 2.4.2.9 | TGME49_312480 | -
Deoxyuridine + Orthophosphate <=> Uracil + 2-Deoxy-D-ribose 1-phosphate | Deoxyuridine + Orthophosphate <=> Uracil + 2-Deoxy-D-ribose 1-phosphate | inside | 2.4.2.1, 2.4.2.2, 2.4.2.3, 2.4.2.4 | PNP or TGME49_235000 | -
Deoxyinosine + Orthophosphate <=> Hypoxanthine + 2-Deoxy-D-ribose 1-phosphate | Deoxyinosine + Orthophosphate <=> 2-Deoxy-D-ribose 1-phosphate + Hypoxanthine | inside | 2.4.2.1, 2.4.2.4 | TGME49_235000 or PNP | -
5'-S-Methyl-5'-thioinosine + Orthophosphate <=> Hypoxanthine + S-Methyl-5-thio-D-ribose 1-phosphate | 5'-S-Methyl-5'-thioinosine + Orthophosphate <=> S-Methyl-5-thio-D-ribose 1-phosphate + Hypoxanthine | inside | 2.4.2.44 | PNP | -
Adenine + H2O <=> Hypoxanthine + Ammonia | H2O + Adenine <=> Ammonia + Hypoxanthine | inside | 3.5.4.2 | TGME49_215480 | -
Inosine + Orthophosphate <=> Hypoxanthine + alpha-D-Ribose 1-phosphate | Inosine + Orthophosphate <=> alpha-D-Ribose 1-phosphate + Hypoxanthine | inside | 2.4.2.1, 2.4.2.15 | PNP or TGME49_235000 | -
Nicotinamide-beta-riboside + Orthophosphate <=> Nicotinamide + alpha-D-Ribose 1-phosphate | Nicotinamide-beta-riboside + Orthophosphate <=> Nicotinamide + alpha-D-Ribose 1-phosphate | inside | 2.4.2.1 | TGME49_235000 or PNP | -
Nicotinamide + H2O <=> Nicotinate + Ammonia | H2O + Nicotinamide <=> Nicotinate + Ammonia | inside | 3.5.1.19 | TGME49_281990 | -
Nicotinate D-ribonucleoside + Orthophosphate <=> Nicotinate + alpha-D-Ribose 1-phosphate + H+ | Nicotinate D-ribonucleoside + Orthophosphate <=> Nicotinate + H+ + alpha-D-Ribose 1-phosphate | inside | 2.4.2.1 | TGME49_235000 or PNP | -
Nicotinate D-ribonucleotide + Diphosphate + ADP + Orthophosphate <=> Nicotinate + 5-Phospho-alpha-D-ribose 1-diphosphate + ATP + H2O + H+ | Diphosphate + ADP + Orthophosphate + Nicotinate D-ribonucleotide <=> H2O + Nicotinate + H+ + ATP + 5-Phospho-alpha-D-ribose 1-diphosphate | inside | 6.3.4.21 | TGME49_208530 | -
AMP + Diphosphate <=> Adenine + 5-Phospho-alpha-D-ribose 1-diphosphate | Diphosphate + AMP <=> Adenine + 5-Phospho-alpha-D-ribose 1-diphosphate | inside | 2.4.2.7, 2.4.2.8 | HXGPRT | -
Orotidine 5'-phosphate + Diphosphate <=> Orotate + 5-Phospho-alpha-D-ribose 1-diphosphate | Diphosphate + Orotidine 5'-phosphate <=> Orotate + 5-Phospho-alpha-D-ribose 1-diphosphate | inside | 2.4.2.10 | TGME49_259660 | -
Xanthosine 5'-phosphate + Diphosphate <=> Xanthine + 5-Phospho-alpha-D-ribose 1-diphosphate | Diphosphate + Xanthosine 5'-phosphate <=> Xanthine + 5-Phospho-alpha-D-ribose 1-diphosphate | inside | 2.4.2.8, 2.4.2.22 | HXGPRT or HXGPRT | -
ATP + D-Ribose 5-phosphate <=> AMP + 5-Phospho-alpha-D-ribose 1-diphosphate | ATP + D-Ribose 5-phosphate <=> AMP + 5-Phospho-alpha-D-ribose 1-diphosphate | inside | 2.7.6.1 | TGME49_220100 or TGME49_284580 | -
Xanthosine + Orthophosphate <=> Xanthine + alpha-D-Ribose 1-phosphate | Xanthosine + Orthophosphate <=> Xanthine + alpha-D-Ribose 1-phosphate | inside | 2.4.2.1 | TGME49_235000 or PNP | -
Adenosine + Orthophosphate <=> Adenine + alpha-D-Ribose 1-phosphate | Adenosine + Orthophosphate <=> Adenine + alpha-D-Ribose 1-phosphate | inside | 2.4.2.1 | TGME49_235000 or PNP | -
5'-Methylthioadenosine + Orthophosphate <=> Adenine + S-Methyl-5-thio-D-ribose 1-phosphate | 5'-Methylthioadenosine + Orthophosphate <=> Adenine + S-Methyl-5-thio-D-ribose 1-phosphate | inside | 2.4.2.28 | TGME49_310640 | -
Deoxyadenosine + Orthophosphate <=> Adenine + 2-Deoxy-D-ribose 1-phosphate | Deoxyadenosine + Orthophosphate <=> Adenine + 2-Deoxy-D-ribose 1-phosphate | inside | 2.4.2.1 | PNP or TGME49_235000 | -
2-Deoxy-D-ribose 1-phosphate <=> 2-Deoxy-D-ribose 5-phosphate | 2-Deoxy-D-ribose 1-phosphate <=> 2-Deoxy-D-ribose 5-phosphate | inside | 5.4.2.7 | GPM2 | -
2-Deoxy-D-ribose 5-phosphate + ADP <=> Deoxyribose + ATP | ADP + 2-Deoxy-D-ribose 5-phosphate <=> Deoxyribose + ATP | inside | 2.7.1.229, 2.7.1.15 | TGME49_305030 | -
2-Deoxy-D-ribose 5-phosphate <=> D-Glyceraldehyde 3-phosphate + Acetaldehyde | 2-Deoxy-D-ribose 5-phosphate <=> Acetaldehyde + D-Glyceraldehyde 3-phosphate | inside | 4.1.2.4 | TGME49_318750 or TGME49_270650 | -
Ethanol + NAD+ <=> Acetaldehyde + NADH + H+ | NAD+ + Ethanol <=> H+ + Acetaldehyde + NADH | inside | 1.1.1.71, 1.1.1.1 | TGME49_311780 | -
D-Glyceraldehyde 3-phosphate <=> Glycerone phosphate | D-Glyceraldehyde 3-phosphate <=> Glycerone phosphate | inside | 5.3.1.1 | TPI-II or TPI-I | -
D-Fructose 1-phosphate <=> Glycerone phosphate + D-Glyceraldehyde | D-Fructose 1-phosphate <=> D-Glyceraldehyde + Glycerone phosphate | inside | 4.1.2.13 | TGME49_321900 or TGME49_236040 or TGME49_236050 | -
beta-D-Fructose 1,6-bisphosphate <=> Glycerone phosphate + D-Glyceraldehyde 3-phosphate | beta-D-Fructose 1,6-bisphosphate <=> Glycerone phosphate + D-Glyceraldehyde 3-phosphate | inside | 4.1.2.13 | TGME49_321900 or TGME49_236050 or TGME49_236040 | -
D-Fructose 1,6-bisphosphate <=> Glycerone phosphate + D-Glyceraldehyde 3-phosphate | D-Fructose 1,6-bisphosphate <=> Glycerone phosphate + D-Glyceraldehyde 3-phosphate | inside | 4.1.2.13 | TGME49_321900 or TGME49_236050 or TGME49_236040 | -
Sedoheptulose 1,7-bisphosphate <=> Glycerone phosphate + D-Erythrose 4-phosphate | Sedoheptulose 1,7-bisphosphate <=> Glycerone phosphate + D-Erythrose 4-phosphate | inside | 4.1.2.13 | TGME49_321900 or TGME49_236050 or TGME49_236040 | -
Sedoheptulose 7-phosphate + D-Glyceraldehyde 3-phosphate <=> D-Erythrose 4-phosphate + beta-D-Fructose 6-phosphate | Sedoheptulose 7-phosphate + D-Glyceraldehyde 3-phosphate <=> beta-D-Fructose 6-phosphate + D-Erythrose 4-phosphate | inside | 2.2.1.2 | TGME49_229360 | -
beta-D-Fructose 6-phosphate + D-Glyceraldehyde 3-phosphate <=> D-Erythrose 4-phosphate + D-Xylulose 5-phosphate | beta-D-Fructose 6-phosphate + D-Glyceraldehyde 3-phosphate <=> D-Xylulose 5-phosphate + D-Erythrose 4-phosphate | inside | 2.2.1.1 | TGME49_318300 or TGME49_318310 | -
beta-D-Glucose 6-phosphate <=> beta-D-Fructose 6-phosphate | beta-D-Glucose 6-phosphate <=> beta-D-Fructose 6-phosphate | inside | 5.3.1.9 | TGME49_283790 or GPI | -
ATP + D-Fructose <=> ADP + beta-D-Fructose 6-phosphate | ATP + D-Fructose <=> ADP + beta-D-Fructose 6-phosphate | inside | 2.7.1.1, 2.7.1.4 | TGME49_265450 | -
Diphosphate + beta-D-Fructose 6-phosphate <=> Orthophosphate + beta-D-Fructose 1,6-bisphosphate | Diphosphate + beta-D-Fructose 6-phosphate <=> beta-D-Fructose 1,6-bisphosphate + Orthophosphate | inside | 2.7.1.90 | TGME49_281400 or TGME49_240890 or PFKII | -
beta-D-Fructose 1,6-bisphosphate + H2O <=> beta-D-Fructose 6-phosphate + Orthophosphate | H2O + beta-D-Fructose 1,6-bisphosphate <=> beta-D-Fructose 6-phosphate + Orthophosphate | inside | 3.1.3.11 | TGME49_205380 or TGME49_247510 | -
alpha-D-Glucose 6-phosphate <=> beta-D-Fructose 6-phosphate | alpha-D-Glucose 6-phosphate <=> beta-D-Fructose 6-phosphate | inside | 5.3.1.9 | GPI | -
D-Mannose 6-phosphate <=> beta-D-Fructose 6-phosphate | D-Mannose 6-phosphate <=> beta-D-Fructose 6-phosphate | inside | 5.3.1.8 | TGME49_260140 | -
D-Glyceraldehyde 3-phosphate + Orthophosphate + NAD+ <=> 3-Phospho-D-glyceroyl phosphate + NADH + H+ | NAD+ + Orthophosphate + D-Glyceraldehyde 3-phosphate <=> H+ + NADH + 3-Phospho-D-glyceroyl phosphate | inside | 1.2.1.59, 1.2.1.12 | GAPDH2 or GAPDH1 | -
ATP + 3-Phospho-D-glycerate <=> ADP + 3-Phospho-D-glyceroyl phosphate | ATP + 3-Phospho-D-glycerate <=> ADP + 3-Phospho-D-glyceroyl phosphate | inside | 2.7.2.3 | PGKII or PGKI | -
3-Phospho-D-glyceroyl phosphate <=> 2,3-Bisphospho-D-glycerate | 3-Phospho-D-glyceroyl phosphate <=> 2,3-Bisphospho-D-glycerate | inside | 5.4.2.4 | PGMII | -
NAD+ + Protein N6-acetyl-L-lysine + H2O <=> Nicotinamide + Protein lysine + O-Acetyl-ADP-ribose + H+ | H2O + Protein N6-acetyl-L-lysine + NAD+ <=> O-Acetyl-ADP-ribose + H+ + Nicotinamide + Protein lysine | inside | 2.3.1.286 | SIR2 | -
NAD+ + Histone N6-acetyl-L-lysine + H2O <=> Nicotinamide + Histone-L-lysine + O-Acetyl-ADP-ribose + H+ | H2O + Histone N6-acetyl-L-lysine + NAD+ <=> O-Acetyl-ADP-ribose + H+ + Nicotinamide + Histone-L-lysine | inside | 2.3.1.286 | SIR2 | -
ATP + GMP <=> ADP + GDP | ATP + GMP <=> ADP + GDP | inside | 2.7.4.8 | TGME49_242730 | -
P1,P4-Bis(5'-guanosyl) tetraphosphate + H2O <=> GTP + GMP | P1,P4-Bis(5'-guanosyl) tetraphosphate + H2O <=> GTP + GMP | inside | 3.6.1.17 | TGME49_214780 | -
GDP + H2O <=> GMP + Orthophosphate | H2O + GDP <=> Orthophosphate + GMP | inside | 3.6.1.6, 3.6.1.5, 3.6.1.42 | TGME49_307800 or TGME49_259960 or TGME49_310810 | -
3',5'-Cyclic GMP + H2O <=> GMP | H2O + 3',5'-Cyclic GMP <=> GMP | inside | 3.1.4.17, 3.1.4.35 | TGME49_233065 or TGME49_280410 or TGME49_310520 or TGME49_272650 or TGME49_318675 or TGME49_224840 or TGME49_241880 or TGME49_226755 or TGME49_228500 or TGME49_202540 or TGME49_257080 or TGME49_266920 | -
ATP + D-Glucosamine <=> ADP + D-Glucosamine 6-phosphate | ATP + D-Glucosamine <=> ADP + D-Glucosamine 6-phosphate | inside | 2.7.1.1, 2.7.1.8 | TGME49_265450 | -
3-Phospho-D-glycerate + NAD+ <=> 3-Phosphonooxypyruvate + NADH + H+ | NAD+ + 3-Phospho-D-glycerate <=> 3-Phosphonooxypyruvate + H+ + NADH | inside | 1.1.1.95 | TGME49_239820 | -
L-Selenomethionine + H2O <=> Methaneselenol + Ammonia + 2-Oxobutanoate | H2O + L-Selenomethionine <=> 2-Oxobutanoate + Ammonia + Methaneselenol | inside | 4.4.1.11, 4.4.1.1 | TGME49_312930 | -
dGDP + Thioredoxin disulfide + H2O <=> GDP + Thioredoxin | H2O + dGDP + Thioredoxin disulfide <=> GDP + Thioredoxin | inside | 1.17.4.1 | TGME49_294640 or TGME49_294610 or TGME49_207060 | -
dUDP + Thioredoxin disulfide + H2O <=> Thioredoxin + UDP | H2O + dUDP + Thioredoxin disulfide <=> UDP + Thioredoxin | inside | 1.17.4.1 | TGME49_294640 or TGME49_294610 or TGME49_207060 | -
ATP + Octanoic acid + Lipoyl-carrier protein E2 <=> [Lipoyl-carrier protein E2]-N6-octanoyl-L-lysine + AMP + Diphosphate | ATP + Octanoic acid + Lipoyl-carrier protein E2 <=> Diphosphate + AMP + [Lipoyl-carrier protein E2]-N6-octanoyl-L-lysine | inside | 6.3.1.20 | TGME49_271820 | -
(3R)-3-Hydroxypalmitoyl-[acyl-carrier protein] + NADP+ <=> 3-Oxohexadecanoyl-[acp] + NADPH + H+ | NADP+ + (3R)-3-Hydroxypalmitoyl-[acyl-carrier protein] <=> 3-Oxohexadecanoyl-[acp] + H+ + NADPH | inside | 1.1.1.100, 2.3.1.86, 2.3.1.85 | TGME49_217740 | -
(R)-3-Hydroxyhexanoyl-[acp] + NADP+ <=> 3-Oxohexanoyl-[acp] + NADPH + H+ | (R)-3-Hydroxyhexanoyl-[acp] + NADP+ <=> H+ + NADPH + 3-Oxohexanoyl-[acp] | inside | 1.1.1.100, 2.3.1.86, 2.3.1.85 | TGME49_217740 | -
6-Carboxyhexanoyl-CoA + L-Alanine <=> 8-Amino-7-oxononanoate + CoA + CO2 | 6-Carboxyhexanoyl-CoA + L-Alanine <=> 8-Amino-7-oxononanoate + CO2 + CoA | inside | 2.3.1.47 | TGME49_290980 or TGME49_290970 | -
AMP + H2O <=> Adenosine + Orthophosphate | H2O + AMP <=> Adenosine + Orthophosphate | inside | 3.1.3.5 | TGME49_239620 or TGME49_216810 | -
ATP + Adenosine <=> ADP + AMP | Adenosine + ATP <=> AMP + ADP | inside | 2.7.1.74, 2.7.1.20 | TGME49_250880 | -
beta-Alanyl-N(pi)-methyl-L-histidine + H2O <=> beta-Alanine + N(pi)-Methyl-L-histidine | H2O + beta-Alanyl-N(pi)-methyl-L-histidine <=> N(pi)-Methyl-L-histidine + beta-Alanine | inside | 3.4.13.20, 3.4.13.5 | TGME49_213060 | -
3-Aminopropanal + NAD+ + H2O <=> beta-Alanine + NADH + H+ | H2O + 3-Aminopropanal + NAD+ <=> H+ + beta-Alanine + NADH | inside | 1.2.1.19, 1.2.1.5, 1.2.1.3 | TGME49_288450 or TGME49_264000 | -
ATP + (R)-Pantoate + beta-Alanine <=> AMP + Diphosphate + Pantothenate | ATP + (R)-Pantoate + beta-Alanine <=> Diphosphate + AMP + Pantothenate | inside | 6.3.2.1 | TGME49_265870 | -
ATP + Pantothenate <=> ADP + D-4'-Phosphopantothenate | Pantothenate + ATP <=> ADP + D-4'-Phosphopantothenate | inside | 2.7.1.33 | TGME49_235478 | -
Carnosine + H2O <=> beta-Alanine + L-Histidine | Carnosine + H2O <=> L-Histidine + beta-Alanine | inside | 3.4.13.18, 3.4.13.20 | TGME49_213060 | -
Homocarnosine + H2O <=> 4-Aminobutanoate + L-Histidine | Homocarnosine + H2O <=> L-Histidine + 4-Aminobutanoate | inside | 3.4.13.18, 3.4.13.20 | TGME49_213060 | -
4-Aminobutyraldehyde + NAD+ + H2O <=> 4-Aminobutanoate + NADH + H+ | H2O + NAD+ + 4-Aminobutyraldehyde <=> H+ + NADH + 4-Aminobutanoate | inside | 1.2.1.19, 1.2.1.3 | TGME49_264000 or TGME49_288450 | -

Subsystem: Metabolic pathways